One subsystem of KBase model GCF_000299335.2, a genome-scale metabolic model of Isoalcanivorax pacificus W11-5: 10 reactions and 2 genes.
The model file names no subsystems; reactions are grouped by the subsystem or pathway that their identifiers have in BiGG, VMH, KEGG or MetaCyc, so a group may be only a fragment of its pathway.

1. LPS heptose kinase I (LPS core synthesis)
   ATP + heptosyl-heptosyl-kdo2-lipidA <-> ADP + 4 H+ + phospho-heptosyl-heptosyl-kdo2-lipidA  (cytosol)
   Genes: S7S_RS02260

2. heptosyltransferase III (LPS core synthesis)
   ADP-L-glycero-D-manno-heptose + phospho-heptosyl-heptosyl-kdo2-lipidA -> ADP + heptosyl-phospho-heptosyl-heptosyl-kdo2-lipidA  (cytosol)

3. LPS heptose kinase II (LPS core synthesis)
   ATP + heptosyl-phospho-heptosyl-heptosyl-kdo2-lipidA -> ADP + H+ + phospho-heptosyl-phospho-heptosyl-heptosyl-kdo2-lipidA  (cytosol)

4. 3-deoxy-D-manno-octulosonic acid transferase III (LPS core biosynthesis)
   CMP-KDO + phospho-heptosyl-phospho-heptosyl-heptosyl-kdo2-lipidA -> CMP + H+ + kdo-phospho-heptosyl-phospho-heptosyl-heptosyl-kdo2-lipidA  (cytosol)

5. rhamnosyltransferase I (LPS core biosynthesis)
   4 H+ + dTDP-rhamnose + kdo-phospho-heptosyl-phospho-heptosyl-heptosyl-kdo2-lipidA -> dTDP + inner core oligosaccharide lipid A  (cytosol)

6. glucosyltransferase I (LPS core synthesis)
   UDP-glucose + inner core oligosaccharide lipid A <-> UDP + 4 H+ + glucosyl-inner core oligosaccharide lipid A  (cytosol)
   Genes: S7S_RS02255

7. galactosyltransferase I (LPS core synthesis)
   UDP-glucose + glucosyl-inner core oligosaccharide lipid A -> UDP + galactosyl-glucosyl-inner core oligosaccharide lipid A  (cytosol)

8. glucosyltransferase II (LPS core synthesis)
   UDP-glucose + galactosyl-glucosyl-inner core oligosaccharide lipid A -> UDP + glucosyl-galactosyl-glucosyl-inner core oligosaccharide lipid A  (cytosol)

9. glucosyltransferase III (LPS core synthesis)
   UDP-glucose + glucosyl-galactosyl-glucosyl-inner core oligosaccharide lipid A -> UDP + glucosyl-glucosyl-galactosyl-glucosyl-inner core oligosaccharide lipid A  (cytosol)

10. heptosyltransferase IV (LPS core synthesis)
   ADP-L-glycero-D-manno-heptose + glucosyl-glucosyl-galactosyl-glucosyl-inner core oligosaccharide lipid A -> ADP + core oligosaccharide lipid A  (cytosol)

Subsystem: Lipopolysaccharide Biosynthesis / Recycling